One subsystem of fll2_transposed_filled_constrained (YahyaFarooqi/AntiGEM), a genome-scale metabolic model of Bacillus subtilis subsp. subtilis str. 168: 30 reactions and 21 genes.
The model file names no subsystems; reactions are grouped by the subsystem or pathway that their identifiers have in BiGG, VMH, KEGG or MetaCyc, so a group may be only a fragment of its pathway.

1. Adenosine kinase, EC 2.7.1.74, 2.7.1.20
   Adenosine + ATP → ADP + AMP + H+  (cytosol)
   Genes: dck
   Rhea 20827, 20824; KEGG R00185; MetaNetX MNXR95456 Closed in the default model.

2. Adenylate kinase, EC 2.7.4.3
   AMP + ATP → 2 ADP  (cytosol)
   Genes: adk
   Rhea 12975, 12973; KEGG R00127; MetaNetX MNXR95450

3. ATP:cytidine 5'-phosphotransferase, EC 2.7.1.48, 2.7.1.213
   ATP + Cytidine → ADP + CMP + H+  (cytosol)
   Genes: udk
   Rhea 24675, 24676; KEGG R00513; MetaNetX MNXR97041

4. Cytidylate kinase (CMP), EC 2.7.4.25, 2.7.4.14
   ATP + CMP → ADP + CDP  (cytosol)
   Genes: cmk
   Rhea 11603, 11601; KEGG R00512; MetaNetX MNXR97047

5. Nucleoside-diphosphate kinase (ATP:CDP), EC 2.7.4.6
   ATP + CDP → ADP + CTP  (cytosol)
   Genes: ndk
   Rhea 25240, 25239; KEGG R00570; MetaNetX MNXR101936

6. Ribonucleoside-diphosphate reductase (CDP), EC 1.17.4.1
   CDP + Reduced thioredoxin → DCDP + H2O + Oxidized thioredoxin  (cytosol)
   Genes: nrdE and nrdF and nrdI
   KEGG R02024; MetaNetX MNXR104064

7. Nucleoside-diphosphate kinase (ATP:dCDP), EC 2.7.4.6
   ATP + DCDP → ADP + DCTP  (cytosol)
   Genes: ndk
   Rhea 27678, 27681; KEGG R02326; MetaNetX MNXR101939

8. Deoxyguanylate kinase (dGMP:ATP), EC 2.7.4.13, 2.7.4.12, 2.7.4.8
   ATP + DGMP → ADP + DGDP  (cytosol)
   Genes: gmk
   Rhea 12697, 12699; KEGG R02090; MetaNetX MNXR97320

9. Nucleoside-diphosphate kinase (ATP:dGDP), EC 2.7.4.6
   ATP + DGDP → ADP + DGTP  (cytosol)
   Genes: ndk
   Rhea 27692, 27690; KEGG R01857; MetaNetX MNXR96118

10. Guanylate kinase (GMP:ATP), EC 2.7.4.8
   ATP + GMP → ADP + GDP  (cytosol)
   Genes: gmk
   Rhea 20783, 20782; KEGG R00332; MetaNetX MNXR100144

11. Guanine phosphoribosyltransferase, EC 2.4.2.8, 2.4.2.7, 2.4.2.22
   GMP + Diphosphate → Guanine + 5-Phospho-alpha-D-ribose 1-diphosphate  (cytosol)
   Genes: hprT
   Rhea 25427, 25426; KEGG R01229; MetaNetX MNXR100409

12. Purine-nucleoside phosphorylase (Deoxyguanosine), EC 2.4.2.1, 2.4.2.4
   2-Deoxy-D-ribose 1-phosphate + Guanine → Deoxyguanosine + Phosphate  (cytosol)
   Genes: deoD or pupG
   Rhea 27741, 27738; KEGG R01969; MetaNetX MNXR103346

13. Hypoxanthine phosphoribosyltransferase (Hypoxanthine), EC 2.4.2.8
   Hypoxanthine + 5-Phospho-alpha-D-ribose 1-diphosphate → IMP + Diphosphate  (cytosol)
   Genes: hprT
   Rhea 17976, 17974; KEGG R01132; MetaNetX MNXR100752 Closed in the default model.

14. Xanthine phosphoribosyltransferase, EC 2.4.2.8, 2.4.2.22
   5-Phospho-alpha-D-ribose 1-diphosphate + Xanthine → Diphosphate + Xanthosine 5'-phosphate  (cytosol)
   Genes: xpt
   Rhea 10800, 10803; KEGG R02142; MetaNetX MNXR105243 Closed in the default model.

15. Nucleoside-diphosphate kinase (ATP:GDP), EC 2.7.4.6
   ATP + GDP → ADP + GTP  (cytosol)
   Genes: ndk
   Rhea 27689, 27686; KEGG R00330; MetaNetX MNXR96119

16. Nucleoside-diphosphate kinase (ATP:UDP), EC 2.7.4.6
   ATP + UDP → ADP + UTP  (cytosol)
   Genes: ndk
   Rhea 25101, 25098; KEGG R00156; MetaNetX MNXR101935

17. Pyrimidine-nucleoside phosphorylase (uracil), EC 2.4.2.3, 2.4.2.2
   Phosphate + Uridine → Alpha-D-Ribose 1-phosphate + Uracil  (cytosol)
   Genes: pdp
   Rhea 24391, 24388; KEGG R01876; MetaNetX MNXR103377

18. Deoxyuridine phosphorylase, EC 2.4.2.3, 2.4.2.1, 2.4.2.4, 2.4.2.2
   2-Deoxy-D-ribose 1-phosphate + Uracil → Deoxyuridine + Phosphate  (cytosol)
   Genes: pdp
   Rhea 22825, 22824; KEGG R02484; MetaNetX MNXR97818

19. Deoxyuridine kinase (ATP:Deoxyuridine), EC 2.7.1.145, 2.7.1.21
   ATP + Deoxyuridine → ADP + DUMP + H+  (cytosol)
   Genes: tdk
   Rhea 28209, 28206; KEGG R02099; MetaNetX MNXR97817 Closed in the default model.

20. Thymidylate synthase, EC 2.1.1.45
   DUMP + 5,10-Methylenetetrahydrofolate → 7,8-Dihydrofolate + DTMP  (cytosol)
   Genes: thyA or thyB
   Rhea 12106, 12104; KEGG R02101; MetaNetX MNXR104889

21. DTMP kinase, EC 2.7.4.13, 2.7.4.12, 2.7.4.9
   ATP + DTMP → ADP + DTDP  (cytosol)
   Genes: tmk
   Rhea 13520, 13518; KEGG R02094; MetaNetX MNXR97804

22. Nucleoside-diphosphate kinase (ATP:dTDP), EC 2.7.4.6
   ATP + DTDP → ADP + DTTP  (cytosol)
   Genes: ndk
   Rhea 27682, 27684; KEGG R02093; MetaNetX MNXR101937

23. 5'-nucleotidase (dTMP), EC 3.1.3.35, 3.1.3.89, 3.1.3.5
   DTMP + H2O → Phosphate + Thymidine  (cytosol)
   Genes: yfkN
   Rhea 11081, 11083; KEGG R01569; MetaNetX MNXR102035

24. Thymidine phosphorylase, EC 2.4.2.4, 2.4.2.2
   Phosphate + Thymidine → 2-Deoxy-D-ribose 1-phosphate + Thymine  (cytosol)
   Genes: pdp
   Rhea 16040, 16038; KEGG R01570; MetaNetX MNXR104887

25. Nicotinate-nucleotide adenylyltransferase, EC 2.7.7.18, 2.7.7.1
   ATP + H+ + Nicotinate D-ribonucleotide → Deamino-NAD+ + Diphosphate  (cytosol)
   Genes: nadD
   Rhea 22863, 22861; KEGG R03005; MetaNetX MNXR101978

26. Ribonucleoside-diphosphate reductase (UDP), EC 1.17.4.1
   Reduced thioredoxin + UDP → DUDP + H2O + Oxidized thioredoxin  (cytosol)
   Genes: nrdE and nrdF and nrdI
   KEGG R02018; MetaNetX MNXR104066

27. UMP kinase, EC 2.7.4.4, 2.7.4.22, 2.7.4.14
   ATP + UMP → ADP + UDP  (cytosol)
   Genes: cmk or pyrH
   Rhea 24400, 24402; KEGG R00158; MetaNetX MNXR105118

28. Purine-nucleoside phosphorylase (Adenosine), EC 2.4.2.1
   Adenosine + Phosphate → Adenine + Alpha-D-Ribose 1-phosphate  (cytosol)
   Genes: pupG or deoD
   Rhea 27644, 27645; KEGG R01561; MetaNetX MNXR103343 Closed in the default model.

29. Purine-nucleoside phosphorylase (Deoxyadenosine), EC 2.4.2.1
   Deoxyadenosine + Phosphate → 2-Deoxy-D-ribose 1-phosphate + Adenine  (cytosol)
   Genes: deoD or pupG
   Rhea 27743, 27742; KEGG R02557; MetaNetX MNXR103344 Closed in the default model.

30. Ribonucleoside-diphosphate reductase (ADP), EC 1.17.4.1
   ADP + Reduced thioredoxin → DADP + H2O + Oxidized thioredoxin  (cytosol)
   Genes: nrdE and nrdF and nrdI
   KEGG R02017; MetaNetX MNXR104060

Subsystem: Nucleotide Salvage Pathway